KBase model GCF_002222635.1: Inorganic Ion Transport and Metabolism
Organism: Pseudosulfitobacter pseudonitzschiae
5 reactions and 10 genes.
The model file names no subsystems; reactions are grouped by the subsystem or pathway that their identifiers have in BiGG, VMH, KEGG or MetaCyc, so a group may be only a fragment of its pathway.

- H2O [cytosol] + ATP [cytosol] + Cd2+ [cytosol] -> ADP [cytosol] + Phosphate [cytosol] + H+ [cytosol] + Cd2+ [extracellular space]. Cadmium-translocating P-type ATPase (EC 3.6.3.3, 3.6.3.46, 3.A.3.-.-), encoded by SULPSESMR1_RS02245 and SULPSESMR1_RS03630.
- H2O [cytosol] + ATP [cytosol] + Phosphate [extracellular space] <-> ADP [cytosol] + 2 Phosphate [cytosol] + H+ [cytosol]. phosphate-transporting ATPase (EC 3.6.3.27, 3.A.1.7.-, 7.3.2.1), encoded by SULPSESMR1_RS20410 and SULPSESMR1_RS20415 and SULPSESMR1_RS20405 and SULPSESMR1_RS20400 and SULPSESMR1_RS07600.
- H2O [cytosol] + ATP [cytosol] + Zn2+ [extracellular space] -> ADP [cytosol] + Phosphate [cytosol] + Zn2+ [cytosol] + H+ [cytosol]. zinc transport via ABC system (EC 3.A.1.15.-, 7.2.2.s), encoded by SULPSESMR1_RS04695 and SULPSESMR1_RS04700 and SULPSESMR1_RS04710.
- H2O [cytosol] + ATP [cytosol] + fe3 [extracellular space] -> ADP [cytosol] + Phosphate [cytosol] + H+ [cytosol] + fe3 [cytosol]. ATP phosphohydrolase (ferric-ion-transporting) (EC 3.6.3.30, 7.2.2.e), no gene assigned.
- H2O [cytosol] + ATP [cytosol] + Hg2+ [cytosol] -> ADP [cytosol] + Phosphate [cytosol] + H+ [cytosol] + Hg2+ [extracellular space]. Mercury (Hg+2) ABC transporter, encoded by SULPSESMR1_RS02245 and SULPSESMR1_RS03630.

Genes: SULPSESMR1_RS02245, SULPSESMR1_RS03630, SULPSESMR1_RS20410, SULPSESMR1_RS20415, SULPSESMR1_RS20405, SULPSESMR1_RS20400, SULPSESMR1_RS07600, SULPSESMR1_RS04695, SULPSESMR1_RS04700, SULPSESMR1_RS04710